Biosynthesis of nucleotide sugars - Bacillus freudenreichii
KEGG pathway bfd01250
Organism: Bacillus freudenreichii (Prokaryotes > Bacteria > Bacilli > Bacillus)
Genes are placed on KEGG's reference pathway by orthology. The organism may not use every step.
Class: Pathway map

[UDP-MurNAc biosynthesis, Fru-6P => UDP-MurNAc (module M00995, complete in this genome)]
1) D-Fructose 6-phosphate => D-Glucosamine 6-phosphate. L-Glutamine + D-Fructose 6-phosphate <=> L-Glutamate + D-Glucosamine 6-phosphate (R00768, EC 2.6.1.16). Catalysed by glutamine---fructose-6-phosphate transaminase (isomerizing): glmS (NCTC4823_01538).
2) D-Glucosamine 6-phosphate => alpha-D-Glucosamine 1-phosphate. alpha-D-Glucosamine 1-phosphate <=> D-Glucosamine 6-phosphate (R02060, EC 5.4.2.10). Catalysed by phosphoglucosamine mutase: glmM (NCTC4823_04003).
3) alpha-D-Glucosamine 1-phosphate => N-Acetyl-alpha-D-glucosamine 1-phosphate. Acetyl-CoA + alpha-D-Glucosamine 1-phosphate <=> CoA + N-Acetyl-alpha-D-glucosamine 1-phosphate (R05332, EC 2.3.1.157). Catalysed by bifunctional UDP-N-acetylglucosamine pyrophosphorylase / glucosamine-1-phosphate N-acetyltransferase: gcaD (NCTC4823_04164).
4) N-Acetyl-alpha-D-glucosamine 1-phosphate => UDP-N-acetyl-alpha-D-glucosamine. UTP + N-Acetyl-alpha-D-glucosamine 1-phosphate <=> Diphosphate + UDP-N-acetyl-alpha-D-glucosamine (R00416, EC 2.7.7.23). Catalysed by bifunctional UDP-N-acetylglucosamine pyrophosphorylase / glucosamine-1-phosphate N-acetyltransferase: gcaD.
5) UDP-N-acetyl-alpha-D-glucosamine => UDP-N-acetyl-3-(1-carboxyvinyl)-D-glucosamine. Phosphoenolpyruvate + UDP-N-acetyl-alpha-D-glucosamine <=> UDP-N-acetyl-3-(1-carboxyvinyl)-D-glucosamine + Orthophosphate (R00660, EC 2.5.1.7). Catalysed by UDP-N-acetylglucosamine 1-carboxyvinyltransferase: murAB (NCTC4823_00431), murAA (NCTC4823_00463).
6) UDP-N-acetyl-3-(1-carboxyvinyl)-D-glucosamine => UDP-N-acetylmuramate. UDP-N-acetylmuramate + NAD+ <=> UDP-N-acetyl-3-(1-carboxyvinyl)-D-glucosamine + NADH + H+ (R03191, EC 1.3.1.98). Catalysed by UDP-N-acetylmuramate dehydrogenase: murB (NCTC4823_02569). Alternatively: UDP-N-acetylmuramate + NADP+ <=> UDP-N-acetyl-3-(1-carboxyvinyl)-D-glucosamine + NADPH + H+ (R03192, EC 1.3.1.98). Catalysed by UDP-N-acetylmuramate dehydrogenase: murB.

[UDP-ManNAcA biosynthesis, UDP-GlcNAc => UDP-ManNAcA (module M01014, complete in this genome)]
1) UDP-N-acetyl-alpha-D-glucosamine <=> UDP-N-acetyl-D-mannosamine (R00420, EC 5.1.3.14). Catalysed by UDP-N-acetylglucosamine 2-epimerase (non-hydrolysing): mnaA_1 (NCTC4823_00450), mnaA_4 (NCTC4823_03715).
2) UDP-N-acetyl-D-mannosamine => UDP-N-acetyl-D-mannosaminouronate. UDP-N-acetyl-D-mannosamine + 2 NAD+ + H2O <=> UDP-N-acetyl-D-mannosaminouronate + 2 NADH + 2 H+ (R03317, EC 1.1.1.336). Catalysed by UDP-N-acetyl-D-mannosaminuronic acid dehydrogenase: ywqF (NCTC4823_03718).

[UDP-L-FucNAc biosynthesis, UDP-GlcNAc => UDP-L-FucNAc (module M00923, partly present)]
1) UDP-N-acetyl-alpha-D-glucosamine => UDP-2-acetamido-2,6-dideoxy-beta-L-arabino-hexos-4-ulose. Reaction R09697. No gene is listed for this step.
2) UDP-2-acetamido-2,6-dideoxy-beta-L-arabino-hexos-4-ulose <=> UDP-2-acetamido-2,6-dideoxy-beta-L-lyxo-4-hexulose (R12553, EC 1.1.1.367). Catalysed by UDP-2-acetamido-2,6-beta-L-arabino-hexul-4-ose reductase: NCTC4823_03153.
3) UDP-2-acetamido-2,6-dideoxy-beta-L-lyxo-4-hexulose => UDP-2-acetamido-2,6-dideoxy-beta-L-talose. UDP-2-acetamido-2,6-dideoxy-beta-L-lyxo-4-hexulose + NADPH + H+ <=> UDP-2-acetamido-2,6-dideoxy-beta-L-talose + NADP+ (R12552, EC 1.1.1.367). Catalysed by UDP-2-acetamido-2,6-beta-L-arabino-hexul-4-ose reductase: NCTC4823_03153.
4) UDP-2-acetamido-2,6-dideoxy-beta-L-talose <=> UDP-N-acetyl-beta-L-fucosamine (R10676, EC 5.1.3.28). Catalysed by UDP-N-acetyl-L-fucosamine synthase: mnaA_3 (NCTC4823_03154).

[UDP-Glc biosynthesis, Glc => UDP-Glc (module M00549, partly present)]
1) alpha-D-Glucose => alpha-D-Glucose 6-phosphate. Reaction R01786 or R02189. No gene is listed for this step.
2) alpha-D-Glucose 6-phosphate => D-Glucose 1-phosphate. D-Glucose 1-phosphate <=> alpha-D-Glucose 6-phosphate (R00959, EC 5.4.2.2). Catalysed by phosphoglucomutase: pgcA (NCTC4823_03755).
3) D-Glucose 1-phosphate => UDP-glucose. UTP + D-Glucose 1-phosphate <=> Diphosphate + UDP-glucose (R00289, EC 2.7.7.9). Catalysed by UTP--glucose-1-phosphate uridylyltransferase: gtaB (NCTC4823_03188).

[Further reactions]
* UDP-N-acetyl-alpha-D-glucosamine => UDP-2-acetamido-4-dehydro-2,6-dideoxyglucose. UDP-N-acetyl-alpha-D-glucosamine <=> UDP-2-acetamido-4-dehydro-2,6-dideoxyglucose + H2O (R10266, EC 4.2.1.135). Catalysed by UDP-N-acetylglucosamine 4,6-dehydratase: capD_2 (NCTC4823_03189), capD_3 (NCTC4823_03740).
* UDP-N-acetyl-alpha-D-glucosamine => UDP-N-acetyl-2-amino-2-deoxy-D-glucuronate. UDP-N-acetyl-alpha-D-glucosamine + 2 NAD+ + H2O <=> UDP-N-acetyl-2-amino-2-deoxy-D-glucuronate + 2 NADH + 2 H+ (R00421, EC 1.1.1.136). Catalysed by UDP-N-acetyl-D-glucosamine dehydrogenase: algD (NCTC4823_03738).
* UDP-N-acetyl-2-amino-2-deoxy-D-glucuronate => UDP-2-acetamido-2-deoxy-alpha-D-ribo-hex-3-uluronate. UDP-N-acetyl-2-amino-2-deoxy-D-glucuronate + NAD+ <=> UDP-2-acetamido-2-deoxy-alpha-D-ribo-hex-3-uluronate + NADH + H+ (R10140, EC 1.1.1.335). Catalysed by UDP-N-acetyl-2-amino-2-deoxyglucuronate dehydrogenase: gfo (NCTC4823_03739).
* UDP-glucose <=> UDP-alpha-D-galactose (R00291, EC 5.1.3.2). Catalysed by UDP-glucose 4-epimerase: galE (NCTC4823_03181).
* alpha-D-Glucose 6-phosphate <=> D-Fructose 6-phosphate (R13199, EC 5.3.1.9). Catalysed by glucose-6-phosphate isomerase: pgiB_1 (NCTC4823_01214), pgi (NCTC4823_03756), pgiB_2 (NCTC4823_03796).
* D-Fructose => D-Fructose 6-phosphate. ATP + D-Fructose <=> ADP + D-Fructose 6-phosphate (R00760, EC 2.7.1.4). Catalysed by fructokinase: gmuE (NCTC4823_00894).

[Modules complete in this genome]
* UDP-GlcNAc biosynthesis, prokaryotes, Fru-6P => UDP-GlcNAc (M00909)
* UDP-MurNAc biosynthesis, Fru-6P => UDP-MurNAc (M00995)
* UDP-ManNAcA biosynthesis, UDP-GlcNAc => UDP-ManNAcA (M01014)
